A KEGG organism pathway
Organism: Psychrobacter sp. G (Prokaryotes > Bacteria > other Gammaproteobacteria > Psychrobacter)
Derived from the reference map by orthology, which does not show that the pathway is active here.

[Reactions]
  3-Hydroxyanthranilate => Cinnavalininate. 2 3-Hydroxyanthranilate + 4 Oxygen <=> Cinnavalininate + 2 Superoxide + 2 Hydrogen peroxide + 2 H+ (R02670, EC 1.11.1.6). Catalysed by catalase: PSYCG_03125, PSYCG_10850.
  Indole-3-acetaldehyde => Indole-3-acetate. Indole-3-acetaldehyde + NAD+ + H2O <=> Indole-3-acetate + NADH + H+ (R02678, EC 1.2.1.3). Catalysed by aldehyde dehydrogenase (NAD+): PSYCG_05320.
  (Indol-3-yl)acetamide => Indole-3-acetate. (Indol-3-yl)acetamide + H2O <=> Indole-3-acetate + Ammonia (R03096, EC 3.5.1.4). Catalysed by amidase: PSYCG_02430.
  3-Hydroxykynurenamine => 4,8-Dihydroxyquinoline. 3-Hydroxykynurenamine + Oxygen <=> 4,8-Dihydroxyquinoline + Ammonia + Hydrogen peroxide (R04907, EC 1.4.3.4). Catalysed by monoamine oxidase: PSYCG_05920, PSYCG_09475.
  2-Oxoadipate => Glutaryl-CoA. 2-Oxoadipate + CoA + NAD+ <=> Glutaryl-CoA + CO2 + NADH + H+ (R01933, EC 1.2.1.-). Catalysed by dihydrolipoyl dehydrogenase: PSYCG_00770, PSYCG_04350; 2-oxoglutarate dehydrogenase E2 component (dihydrolipoamide succinyltransferase): PSYCG_00765.
  Glutaryl-CoA => Crotonoyl-CoA. Glutaryl-CoA + Electron-transferring flavoprotein <=> Crotonoyl-CoA + Reduced electron-transferring flavoprotein + CO2 (R02488, EC 1.3.8.6). Catalysed by glutaryl-CoA dehydrogenase: PSYCG_04560.
  Crotonoyl-CoA => (S)-3-Hydroxybutanoyl-CoA. (S)-3-Hydroxybutanoyl-CoA <=> Crotonoyl-CoA + H2O (R03026, EC 4.2.1.17). Catalysed by enoyl-CoA hydratase: PSYCG_06460; 3-hydroxyacyl-CoA dehydrogenase / enoyl-CoA hydratase / 3-hydroxybutyryl-CoA epimerase: PSYCG_08075; 3-hydroxyacyl-CoA dehydrogenase / enoyl-CoA hydratase / 3-hydroxybutyryl-CoA epimerase / enoyl-CoA isomerase: fadB (PSYCG_12030).
  (S)-3-Hydroxybutanoyl-CoA => Acetoacetyl-CoA. (S)-3-Hydroxybutanoyl-CoA + NAD+ <=> Acetoacetyl-CoA + NADH + H+ (R01975, EC 1.1.1.35). Catalysed by 3-hydroxyacyl-CoA dehydrogenase / enoyl-CoA hydratase / 3-hydroxybutyryl-CoA epimerase: PSYCG_08075; 3-hydroxyacyl-CoA dehydrogenase / enoyl-CoA hydratase / 3-hydroxybutyryl-CoA epimerase / enoyl-CoA isomerase: fadB.
  Acetoacetyl-CoA => Acetyl-CoA. 2 Acetyl-CoA <=> CoA + Acetoacetyl-CoA (R00238, EC 2.3.1.9). Catalysed by acetyl-CoA C-acetyltransferase: PSYCG_01625, PSYCG_05585, PSYCG_08070.
  5-Hydroxykynurenamine => 4,6-Dihydroxyquinoline. 5-Hydroxykynurenamine + H2O + Oxygen <=> 4,6-Dihydroxyquinoline + Ammonia + Hydrogen peroxide + H2O (R04908, EC 1.4.3.4). Catalysed by monoamine oxidase: PSYCG_05920, PSYCG_09475.
  Serotonin => 5-Hydroxyindoleacetaldehyde. Serotonin + H2O + Oxygen <=> 5-Hydroxyindoleacetaldehyde + Ammonia + Hydrogen peroxide (R02908, EC 1.4.3.4). Catalysed by monoamine oxidase: PSYCG_05920, PSYCG_09475.
  5-Hydroxyindoleacetaldehyde => 5-Hydroxyindoleacetate. 5-Hydroxyindoleacetaldehyde + NAD+ + H2O <=> 5-Hydroxyindoleacetate + H+ + NADH (R04903, EC 1.2.1.3). Catalysed by aldehyde dehydrogenase (NAD+): PSYCG_05320.
  Tryptamine => Indole-3-acetaldehyde. Tryptamine + H2O + Oxygen <=> Indole-3-acetaldehyde + Ammonia + Hydrogen peroxide (R02173, EC 1.4.3.4). Catalysed by monoamine oxidase: PSYCG_05920, PSYCG_09475.

Name of this pathway: Tryptophan metabolism - Psychrobacter sp. G
KEGG pathway pso00380
Class: Metabolism > Amino acid metabolism
